AGORA2 Escherichia coli KTE154: Terpenoid backbone biosynthesis
Organism: Escherichia coli KTE154
20 reactions and 16 genes.

1. 1-deoxy-D-xylulose 5-phosphate synthase, EC 4.1.3.37
   Glyceraldehyde 3-phosphate + H+ + Pyruvate -> CO2 + 1-deoxy-D-xylulose 5-phosphate  (cytosol)
   Genes: 1182728.3.3084.peg
   MetaNetX MNXR55306

2. 1-deoxy-D-xylulose reductoisomerase, reversible, EC 1.1.1.267
   1-deoxy-D-xylulose 5-phosphate + H+ + NADPH <-> 2-C-methyl-D-erythritol 4-phosphate + NADP+  (cytosol)
   Genes: A317_RS14080 or WP_000811923.1
   MetaNetX MNXR1818

3. 2-C-methyl-D-erythritol 4-phosphate cytidylyltransferase, EC 2.7.7.60
   2-C-methyl-D-erythritol 4-phosphate + CTP + H+ -> 4-(cytidine 5-diphospho)-2-C-methyl-D-erythritol + Diphosphate  (cytosol)
   Genes: A317_RS03850 or WP_000246138.1
   MetaNetX MNXR69431

4. 4-(cytidine 5-diphospho)-2-C-methyl-D-erythritol kinase, EC 2.7.1.148
   4-(cytidine 5-diphospho)-2-C-methyl-D-erythritol + ATP -> 2-phospho-4-(cytidine 5-diphospho)-2-C-methyl-D-erythritol + ADP + H+  (cytosol)
   Genes: A317_RS19380
   MetaNetX MNXR1102

5. 2-C-methyl-D-erythritol 2,4-cyclodiphosphate synthase, EC 4.6.1.12
   2-phospho-4-(cytidine 5-diphospho)-2-C-methyl-D-erythritol -> 2-C-methyl-D-erythritol 2,4-cyclodiphosphate + CMP  (cytosol)
   Genes: WP_001219242.1 or A317_RS03845
   MetaNetX MNXR3474

6. 2C-methyl-D-erythritol 2,4 cyclodiphosphate dehydratase, EC 1.17.7.1
   2-C-methyl-D-erythritol 2,4-cyclodiphosphate + NADH -> 1-hydroxy-2-methyl-2-(E)-butenyl 4-diphosphate + H2O + NAD+  (cytosol)
   Genes: A317_RS02645
   MetaNetX MNXR55700

7. 1-hydroxy-2-methyl-2-(E)-butenyl 4-diphosphate reductase (dmpp), EC 1.17.1.2
   1-hydroxy-2-methyl-2-(E)-butenyl 4-diphosphate + H+ + NADH -> Dimethylallyl diphosphate + H2O + NAD+  (cytosol)
   Genes: WP_001166395.1 or A317_RS13350
   MetaNetX MNXR68731

8. Dimethylallyl-diphosphate:aspulvinone-E dimethylallyltransferase
   Aspulvinone E + 2 Dimethylallyl diphosphate <-> Aspulvinone H + 2 Diphosphate  (cytosol)
   Genes: A317_RS10865

9. 4-hydroxy-3-methylbut-2-enyl diphosphate reductase (NADP), reversible, EC 1.17.1.2
   1-hydroxy-2-methyl-2-(E)-butenyl 4-diphosphate + H+ + NADPH <-> Dimethylallyl diphosphate + H2O + NADP+  (cytosol)
   Genes: A317_RS13350 or WP_001166395.1
   MetaNetX MNXR71767

10. dimethylallyl-diphosphate:leachianone-G 2-dimethylallyltransferase
   Dimethylallyl diphosphate + Leachianone G <-> Diphosphate + Sophoraflavanone G  (cytosol)
   Genes: A317_RS11720

11. dimethylallyl-diphosphate:naringenin 8-dimethylallyltransferase
   Dimethylallyl diphosphate + Naringenin <-> Flavaprenin + Diphosphate  (cytosol)
   Genes: A317_RS10315

12. 1-hydroxy-2-methyl-2-(E)-butenyl 4-diphosphate reductase (ipdp), EC 1.17.1.2
   1-hydroxy-2-methyl-2-(E)-butenyl 4-diphosphate + H+ + NADH -> H2O + Isopentenyl diphosphate + NAD+  (cytosol)
   Genes: A317_RS13350 or WP_001166395.1
   MetaNetX MNXR55660

13. geranylgeranyltranstransferase, EC 2.5.1.81
   2-trans,6-trans,10-trans-geranylgeranyl diphosphate(3-) + Isopentenyl diphosphate -> all-trans-Pentaprenyl diphosphate + Diphosphate  (cytosol)
   Genes: A317_RS06250
   MetaNetX MNXR71442

14. trans-pentaprenyltranstransferase, EC 2.5.1.90
   Isopentenyl diphosphate + all-trans-Pentaprenyl diphosphate -> all-trans-Hexaprenyl diphosphate + Diphosphate  (cytosol)
   Genes: A317_RS06250
   MetaNetX MNXR74519

15. trans-hexaprenyltranstransferase, EC 2.5.1.30
   all-trans-Hexaprenyl diphosphate + Isopentenyl diphosphate -> all-trans-Heptaprenyl diphosphate + Diphosphate  (cytosol)
   Genes: A317_RS06250
   MetaNetX MNXR69238

16. all-trans-Heptaprenyltransferase, EC 2.5.1.90
   all-trans-Heptaprenyl diphosphate + Isopentenyl diphosphate -> all-trans-Octaprenyl diphosphate + Diphosphate  (cytosol)
   Genes: A317_RS06250
   MetaNetX MNXR74518

17. prenyl transferase, EC 2.5.1.30
   Farnesyl diphosphate + 4 Isopentenyl diphosphate -> all-trans-Heptaprenyl diphosphate + 4 Diphosphate  (cytosol)

18. isopentenyl-diphosphateNAD(P)+ oxidoreductase, EC 1.17.1.2
   1-hydroxy-2-methyl-2-(E)-butenyl 4-diphosphate + H+ + NADPH -> H2O + Isopentenyl diphosphate + NADP+  (cytosol)
   Genes: A317_RS13350 or WP_001166395.1
   MetaNetX MNXR57060

19. S-prenyl-L-cysteine:oxygen oxidoreductase
   H2O + O2 + Prenyl-L-cysteine -> L-cysteine + Hydrogen peroxide + Prenal  (cytosol)
   Genes: WP_001295196.1

20. solanesyl-diphosphate:4-hydroxybenzoate nonaprenyltransferase
   4-hydroxybenzoate + all-trans-Nonaprenyl diphosphate; solanesyl diphosphate <-> Nonaprenyl-4-hydroxybenzoate + Diphosphate  (cytosol)
   Genes: A317_RS10865

Genes: A317_RS19380, A317_RS10865, WP_001166395.1, A317_RS13350, A317_RS14080, WP_000811923.1, 1182728.3.3084.peg, A317_RS06250, A317_RS11720, A317_RS02645, WP_001219242.1, A317_RS03845, A317_RS03850, WP_000246138.1, A317_RS10315, WP_001295196.1